# Cardiolipin Biosynthesis CL(12:0/a-13:0/a-15:0/i-16:0) (SMP0191879)

Organism: Homo sapiens
Category: Metabolite Pathway / Metabolic

## Reactions among these elements
1. Dihydroxyacetone phosphate + NADH => Glycerol 3-phosphate + NAD; enzyme: Glycerol-3-phosphate dehydrogenase [NAD(+)], cytoplasmic (GPD1)
2. Lauroyl-CoA + Glycerol 3-phosphate => Coenzyme A + LysoPA(12:0/0:0); enzyme: Glycerol-3-phosphate acyltransferase (GPAM), glycerol-3-phosphate acyltransferase

## Proteins
Glycerol-3-phosphate dehydrogenase [NAD(+)], cytoplasmic (GPD1, P21695); 1-Acyl-sn-glycerol-3-phosphate acyltransferase epsilon (AGPAT5, Q9NUQ2); Phosphatidate cytidylyltransferase 2 (CDS2, O95674); CDP-diacylglycerol--glycerol-3-phosphate 3-phosphatidyltransferase, mitochondrial (PGS1, Q32NB8); Phosphatidylglycerophosphatase and protein-tyrosine phosphatase 1 (PTPMT1, Q8WUK0); Cardiolipin synthase (CRLS1, Q9UJA2); Glycerol-3-phosphate acyltransferase

## Genes in the diagram
GPAM

## Metabolites
Anteisotridecanoyl-CoA; CDP-DG(a-15:0/i-16:0); Coenzyme A; Cytidine monophosphate; Cytidine triphosphate; Dihydroxyacetone phosphate; Glycerol 3-phosphate; Hydrogen Ion; Lauroyl-CoA; LysoPA(12:0/0:0); NAD; NADH; PG(16:0/16:0); Phosphate; Pyrophosphate; Water

## Description
Cardiolipin (CL) is an important component of the inner mitochondrial membrane where it constitutes about 20% of the total lipid composition. It is essential for the optimal function of numerous enzymes that are involved in mitochondrial energy metabolism (Wikipedia). Cardiolipin biosynthesis occurs mainly in the mitochondria, but there also exists an alternative synthesis route for CDP-diacylglycerol that takes place in the endoplasmic reticulum. This second route may supplement this pathway. All membrane-localized enzymes are coloured dark green in the image. First, dihydroxyacetone phosphate (or glycerone phosphate) from glycolysis is used by the cytosolic enzyme glycerol-3-phosphate dehydrogenase [NAD(+)] to synthesize sn-glycerol 3-phosphate. Second, the mitochondrial outer membrane enzyme glycerol-3-phosphate acyltransferase esterifies an acyl-group to the sn-1 position of sn-glycerol 3-phosphate to form 1-acyl-sn-glycerol 3-phosphate (lysophosphatidic acid or LPA). Third, the enzyme 1-acyl-sn-glycerol-3-phosphate acyltransferase converts LPA into phosphatidic acid (PA or 1,2-diacyl-sn-glycerol 3-phosphate) by esterifying an acyl-group to the sn-2 position of the glycerol backbone. PA is then transferred to the inner mitochondrial membrane to continue cardiolipin synthesis. Fourth, magnesium-dependent phosphatidate cytidylyltransferase catalyzes the conversion of PA into CDP-diacylglycerol. Fifth, CDP-diacylglycerol--glycerol-3-phosphate 3-phosphatidyltransferase synthesizes phosphatidylglycerophosphate (PGP). Sixth, phosphatidylglycerophosphatase and protein-tyrosine phosphatase dephosphorylates PGP to form phosphatidylglycerol (PG). Last, cardiolipin synthase catalyzes the synthesis of cardiolipin by transferring a phosphatidyl group from a second CDP-diacylglycerol to PG. It requires a divalent metal cation cofactor.

## References
PMID 16678169, PMID 21173190, PMID 22409430, PMID 18238778, PMID 24549054, PMID 7772607, PMID 14702039, PMID 17974005